Pathway: Biosynthesis of secondary metabolites - Streptomyces qinzhouensis (part 2 of 3)
KEGG pathway sqz01110
Organism: Streptomyces qinzhouensis (Prokaryotes > Bacteria > Actinomycetota > Streptomyces)
Projected from a reference pathway through KEGG orthologs, so not all of it need apply to this organism.

Tryptophan biosynthesis, chorismate => tryptophan (module M00023, partly present):
Step 2: Anthranilate <=> N-(5-Phospho-D-ribosyl)anthranilate. N-(5-Phospho-D-ribosyl)anthranilate + Diphosphate <=> Anthranilate + 5-Phospho-alpha-D-ribose 1-diphosphate (R01073, EC 2.4.2.18). Catalysed by anthranilate phosphoribosyltransferase: FQU76_00500, trpD (FQU76_07335), FQU76_33240.
Step 3: N-(5-Phospho-D-ribosyl)anthranilate <=> 1-(2-Carboxyphenylamino)-1-deoxy-D-ribulose 5-phosphate (R03509, EC 5.3.1.24). Catalysed by phosphoribosylanthranilate isomerase: FQU76_00520, FQU76_33220; phosphoribosyl isomerase A: priA.
Step 4: 1-(2-Carboxyphenylamino)-1-deoxy-D-ribulose 5-phosphate <=> Indoleglycerol phosphate. 1-(2-Carboxyphenylamino)-1-deoxy-D-ribulose 5-phosphate <=> Indoleglycerol phosphate + CO2 + H2O (R03508, EC 4.1.1.48). Catalysed by indole-3-glycerol phosphate synthase: FQU76_00525, trpC (FQU76_06810), FQU76_33215.
Step 5: Indoleglycerol phosphate <=> L-Tryptophan. L-Serine + Indoleglycerol phosphate <=> L-Tryptophan + D-Glyceraldehyde 3-phosphate + H2O (R02722, EC 4.2.1.20). Catalysed by tryptophan synthase alpha chain: trpA (FQU76_00505), FQU76_06795, trpA (FQU76_33235); tryptophan synthase beta chain: trpB (FQU76_06800).

Glyoxylate cycle (module M00012, partly present):
Step 1: Acetyl-CoA + Oxaloacetate <=> Citrate. Citrate + CoA <=> Acetyl-CoA + H2O + Oxaloacetate (R00351, EC 2.3.3.1, 2.3.3.5). Catalysed by citrate synthase: FQU76_10150, FQU76_13720; 2-methylcitrate synthase: FQU76_30875.
Step 2: Citrate <=> cis-Aconitate. Citrate <=> cis-Aconitate + H2O (R01325, EC 4.2.1.3). Catalysed by aconitate hydratase A / 2-methylisocitrate dehydratase: acnA (FQU76_26910).
Step 3: cis-Aconitate <=> Isocitrate. Isocitrate <=> cis-Aconitate + H2O (R01900, EC 4.2.1.3). Catalysed by aconitate hydratase A / 2-methylisocitrate dehydratase: acnA.
Step 4: Isocitrate <=> Glyoxylate. Reaction R00479. No gene is listed for this step.
Step 5: Acetyl-CoA + Glyoxylate <=> (S)-Malate. (S)-Malate + CoA <=> Acetyl-CoA + H2O + Glyoxylate (R00472, EC 2.3.3.9). Catalysed by malate synthase: FQU76_27920.
Step 6: (S)-Malate <=> Oxaloacetate. (S)-Malate + NAD+ <=> Oxaloacetate + NADH + H+ (R00342, EC 1.1.1.37). Catalysed by malate dehydrogenase: FQU76_21265.

Pantothenate biosynthesis, valine/L-aspartate => pantothenate (module M00119, partly present):
Step 1: L-Valine <=> 3-Methyl-2-oxobutanoic acid. Reaction R01214 (FQU76_04485, FQU76_24655), as in step 5 of module M00019.
Step 2: 3-Methyl-2-oxobutanoic acid <=> 2-Dehydropantoate. 5,10-Methylenetetrahydrofolate + 3-Methyl-2-oxobutanoic acid + H2O <=> Tetrahydrofolate + 2-Dehydropantoate (R01226, EC 2.1.2.11). Catalysed by 3-methyl-2-oxobutanoate hydroxymethyltransferase: panB (FQU76_07965).
Step 3: 2-Dehydropantoate <=> (R)-Pantoate. Reaction R02472. No gene is listed for this step.
Step 4: New starting compound: L-Aspartate <=> beta-Alanine. L-Aspartate <=> beta-Alanine + CO2 (R00489, EC 4.1.1.11, 4.1.1.15). Catalysed by aspartate 1-decarboxylase: FQU76_31170; glutamate decarboxylase: FQU76_19280.
Step 5: (R)-Pantoate + beta-Alanine <=> Pantothenate. ATP + (R)-Pantoate + beta-Alanine <=> AMP + Diphosphate + Pantothenate (R02473, EC 6.3.2.1). Catalysed by pantoate--beta-alanine ligase: FQU76_19530.

Trehalose biosynthesis, D-glucose-1P => trehalose (module M00565, partly present):
Step 1: D-Glucose 1-phosphate <=> ADP-glucose. Reaction R00948. No gene is listed for this step.
Step 2: ADP-glucose <=> Amylose. Reaction R02421. No gene is listed for this step.
Step 3: Amylose <=> Starch (R02110, EC 2.4.1.18). Catalysed by 1,4-alpha-glucan branching enzyme: glgB (FQU76_24120).
Step 4: Starch <=> Maltodextrin. Starch + n H2O <=> (n+1) Maltodextrin (R11261, EC 3.2.1.68). Catalysed by isoamylase: glgX (FQU76_27165).
Step 5: Maltodextrin <=> 1-alpha-D-[(1->4)-alpha-D-Glucosyl](n-1)-alpha-D-glucopyranoside (R01824, EC 5.4.99.15). Catalysed by (1->4)-alpha-D-glucan 1-alpha-D-glucosylmutase: treY (FQU76_27160).
Step 6: 1-alpha-D-[(1->4)-alpha-D-Glucosyl](n-1)-alpha-D-glucopyranoside <=> alpha,alpha-Trehalose. 1-alpha-D-[(1->4)-alpha-D-Glucosyl](n-1)-alpha-D-glucopyranoside + H2O <=> alpha,alpha-Trehalose + Maltodextrin (R11256, EC 3.2.1.141). Catalysed by maltooligosyltrehalose trehalohydrolase: treZ (FQU76_27145).

Phenylalanine biosynthesis, chorismate => phenylpyruvate => phenylalanine (module M00024, partly present):
Step 1: Chorismate <=> Prephenate (R01715, EC 5.4.99.5). Catalysed by chorismate mutase: FQU76_06635; chorismate mutase: FQU76_14195, FQU76_21110, FQU76_30600; chorismate mutase: aroH (FQU76_05500).
Step 2: Prephenate <=> Phenylpyruvate. Prephenate <=> Phenylpyruvate + H2O + CO2 (R01373, EC 4.2.1.51). Catalysed by prephenate dehydratase: pheA (FQU76_16100).
Step 3: Phenylpyruvate <=> L-Phenylalanine. L-Phenylalanine + 2-Oxoglutarate <=> Phenylpyruvate + L-Glutamate (R00694, EC 2.6.1.1, 2.6.1.9). Catalysed by aspartate aminotransferase: FQU76_00410, FQU76_20505, FQU76_33330; histidinol-phosphate aminotransferase: FQU76_06000, FQU76_06865, hisC.

Ergothioneine biosynthesis, bacteria, histidine => ergothioneine (module M01062, partly present):
Step 1: L-Glutamate + L-Cysteine => gamma-L-Glutamyl-L-cysteine. ATP + L-Glutamate + L-Cysteine <=> ADP + Orthophosphate + gamma-L-Glutamyl-L-cysteine (R00894, EC 6.3.2.2). Catalysed by glutamate---cysteine ligase: egtA (FQU76_31360).
Step 2: New starting compound: L-Histidine => Hercynine. L-Histidine + 3 S-Adenosyl-L-methionine + H+ <=> Hercynine + 3 S-Adenosyl-L-homocysteine (R01169, EC 2.1.1.44). Catalysed by L-histidine Nalpha-methyltransferase: egtD (FQU76_31345).
Step 3: gamma-L-Glutamyl-L-cysteine + Hercynine => gamma-L-Glutamyl-S-(hercyn-2-yl)-L-cysteine S-oxide. Hercynine + gamma-L-Glutamyl-L-cysteine + Oxygen <=> gamma-L-Glutamyl-S-(hercyn-2-yl)-L-cysteine S-oxide + H2O (R11013, EC 1.14.99.50). Catalysed by gamma-glutamyl hercynylcysteine S-oxide synthase: FQU76_31355.
Step 4: gamma-L-Glutamyl-S-(hercyn-2-yl)-L-cysteine S-oxide => S-(Hercyn-2-yl)-L-cysteine S-oxide. gamma-L-Glutamyl-S-(hercyn-2-yl)-L-cysteine S-oxide + H2O <=> S-(Hercyn-2-yl)-L-cysteine S-oxide + L-Glutamate (R11021, EC 3.5.1.118). Catalysed by gamma-glutamyl hercynylcysteine S-oxide hydrolase: egtC (FQU76_31350).
Step 5: S-(Hercyn-2-yl)-L-cysteine S-oxide => Ergothioneine. Reaction R11023. No gene is listed for this step.

Further reactions:
- trans,trans-Farnesyl diphosphate <=> Presqualene diphosphate. 2 trans,trans-Farnesyl diphosphate <=> Diphosphate + Presqualene diphosphate (R00702, EC 2.5.1.21). Catalysed by farnesyl-diphosphate farnesyltransferase: FQU76_13590, FQU76_14520.
- Presqualene diphosphate <=> Squalene. Presqualene diphosphate + NADPH + H+ <=> Diphosphate + Squalene + NADP+ (R02872, EC 2.5.1.21). Catalysed by farnesyl-diphosphate farnesyltransferase: FQU76_13590, FQU76_14520.
- 3-Oxo-OPC8-CoA <=> OPC6-CoA. OPC6-CoA + Acetyl-CoA <=> CoA + 3-Oxo-OPC8-CoA (R07891, EC 2.3.1.16). Catalysed by acetyl-CoA acyltransferase: FQU76_06695, FQU76_08310, FQU76_08420, FQU76_26285, FQU76_26300, FQU76_26975.
- 3-Oxo-OPC6-CoA <=> OPC4-CoA. OPC4-CoA + Acetyl-CoA <=> CoA + 3-Oxo-OPC6-CoA (R07895, EC 2.3.1.16). Catalysed by acetyl-CoA acyltransferase: FQU76_06695, FQU76_08310, FQU76_08420, FQU76_26285, FQU76_26300, FQU76_26975.
- 3-Oxo-OPC4-CoA <=> (+)-7-Isojasmonic acid CoA. (+)-7-Isojasmonic acid CoA + Acetyl-CoA <=> CoA + 3-Oxo-OPC4-CoA (R07899, EC 2.3.1.16). Catalysed by acetyl-CoA acyltransferase: FQU76_06695, FQU76_08310, FQU76_08420, FQU76_26285, FQU76_26300, FQU76_26975.
- Geranylgeranyl diphosphate <=> Prephytoene diphosphate. 2 Geranylgeranyl diphosphate <=> Diphosphate + Prephytoene diphosphate (R02065, EC 2.5.1.32). Catalysed by 15-cis-phytoene synthase: hpnD (FQU76_29295).
- Prephytoene diphosphate <=> 15-cis-Phytoene. Prephytoene diphosphate <=> Diphosphate + 15-cis-Phytoene (R04218, EC 2.5.1.32). Catalysed by 15-cis-phytoene synthase: hpnD.
- trans-Anhydromevalonate 5-phosphate <=> Isopentenyl phosphate. trans-Anhydromevalonate 5-phosphate <=> Isopentenyl phosphate + CO2 (R12895, EC 4.1.1.126). Catalysed by flavin prenyltransferase: FQU76_11595, FQU76_20060.
- L-Prolyl-[pcp] <=> Pyrrole-2-carbonyl-[pcp]. L-Prolyl-[pcp] + 2 Electron-transferring flavoprotein <=> Pyrrole-2-carbonyl-[pcp] + 2 Reduced electron-transferring flavoprotein (R06747, EC 1.3.8.14). Catalysed by L-prolyl-PCP dehydrogenase: FQU76_00515, FQU76_33225.
- Demethylmenaquinol <=> Menaquinol. Demethylmenaquinol + S-Adenosyl-L-methionine <=> Menaquinol + S-Adenosyl-L-homocysteine (R09736, EC 2.1.1.163). Catalysed by demethylmenaquinone methyltransferase / 2-methoxy-6-polyprenyl-1,4-benzoquinol methylase: FQU76_20125.
- 4-Hydroxybenzoate + all-trans-Polyprenyl diphosphate <=> 4-Hydroxy-3-polyprenylbenzoate. all-trans-Polyprenyl diphosphate + 4-Hydroxybenzoate <=> 4-Hydroxy-3-polyprenylbenzoate + Diphosphate (R05000, EC 2.5.1.39). Catalysed by 4-hydroxybenzoate polyprenyltransferase: FQU76_20050.
- 4-Hydroxy-3-polyprenylbenzoate <=> 2-Polyprenylphenol. 2-Polyprenylphenol + CO2 <=> 4-Hydroxy-3-polyprenylbenzoate (R04985, EC 4.1.1.98). Catalysed by 4-hydroxy-3-polyprenylbenzoate decarboxylase: FQU76_20045; flavin prenyltransferase: FQU76_11595, FQU76_20060.
- 2-Methoxy-6-all-trans-polyprenyl-1,4-benzoquinol <=> 5-Methoxy-2-methyl-3-(all-trans-polyprenyl)benzene-1,4-diol. S-Adenosyl-L-methionine + 2-Methoxy-6-all-trans-polyprenyl-1,4-benzoquinol <=> S-Adenosyl-L-homocysteine + 5-Methoxy-2-methyl-3-(all-trans-polyprenyl)benzene-1,4-diol (R09737, EC 2.1.1.201). Catalysed by demethylmenaquinone methyltransferase / 2-methoxy-6-polyprenyl-1,4-benzoquinol methylase: FQU76_20125.
- Pretetramid <=> 6-Methylpretetramide. S-Adenosyl-L-methionine + Pretetramid <=> S-Adenosyl-L-homocysteine + 6-Methylpretetramide (R09189, EC 2.1.1.-). Catalysed by C-methyltransferase: FQU76_27385.
- D-Fructose 6-phosphate <=> D-Mannose 6-phosphate. D-Mannose 6-phosphate <=> D-Fructose 6-phosphate (R00772, EC 5.3.1.8). Catalysed by mannose-6-phosphate isomerase: manA (FQU76_11390).
- D-Mannose 6-phosphate <=> D-Mannose 1-phosphate (R01818, EC 5.4.2.8). Catalysed by phosphomannomutase: FQU76_11405, FQU76_21665; mannose-1-phosphate guanylyltransferase / phosphomannomutase: FQU76_03740.
- D-Mannose 1-phosphate <=> GDP-mannose. GTP + D-Mannose 1-phosphate <=> Diphosphate + GDP-mannose (R00885, EC 2.7.7.13). Catalysed by mannose-1-phosphate guanylyltransferase / phosphomannomutase: FQU76_03740.
- Anthranilate <=> Anthraniloyl-CoA. ATP + Anthranilate + CoA <=> AMP + Diphosphate + Anthraniloyl-CoA (R00982, EC 6.2.1.32). Catalysed by 2-aminobenzoate-CoA ligase: FQU76_26770.
- Anthraniloyl-CoA <=> 2-Methylquinolin-4-ol. Anthraniloyl-CoA + 2 Malonyl-CoA <=> 2-Methylquinolin-4-ol + 3 CO2 + 3 CoA (R12049, EC 2.3.1.-). Catalysed by acyl carrier protein: FQU76_08745, FQU76_11650, FQU76_30255, FQU76_32115.
- Indoleglycerol phosphate <=> Indole. Indoleglycerol phosphate <=> Indole + D-Glyceraldehyde 3-phosphate (R02340, EC 4.2.1.20). Catalysed by tryptophan synthase alpha chain: trpA, FQU76_06795; tryptophan synthase beta chain: trpB.
- L-Methionine <=> S-Adenosyl-L-methionine. Orthophosphate + Diphosphate + S-Adenosyl-L-methionine <=> ATP + L-Methionine + H2O (R00177, EC 2.5.1.6). Catalysed by S-adenosylmethionine synthetase: FQU76_04140.
- L-4-Hydroxyphenylglycine + L-Arginine + L-Serine <=> Nocardicin G. 5 ATP + 3 L-4-Hydroxyphenylglycine + L-Arginine + L-Serine + H2O <=> 5 AMP + 5 Diphosphate + Nocardicin G + L-4-Hydroxyphenylglycyl-L-arginine (R10880). Catalysed by MbtH protein: FQU76_02695, FQU76_30275, FQU76_32870.
- L-Tryptophan <=> Tryptamine. L-Tryptophan <=> Tryptamine + CO2 (R00685, EC 4.1.1.105, 4.1.1.28). Catalysed by aromatic-L-amino-acid/L-tryptophan decarboxylase: FQU76_27325.
- L-Aspartate <=> (2S)-2-Nitrobutanedioate. L-Aspartate + 3 NADPH + 3 H+ + 3 Oxygen <=> (2S)-2-Nitrobutanedioate + 3 NADP+ + 4 H2O (R12907, EC 1.14.13.248). Catalysed by L-aspartate N-monooxygenase (nitrosuccinate-forming): FQU76_00325, FQU76_11655.
- (2S)-2-Nitrobutanedioate <=> Nitrite. (2S)-2-Nitrobutanedioate <=> Fumarate + Nitrite (R12947, EC 4.3.99.5). Catalysed by nitrosuccinate lyase: pcaB (FQU76_00320), pcaB (FQU76_33420).
- 2-Hydroxy-5-methyl-1-naphthoate <=> 2,7-Dihydroxy-5-methyl-1-naphthoate. 2-Hydroxy-5-methyl-1-naphthoate + 2 Reduced ferredoxin + 2 H+ + Oxygen <=> 2,7-Dihydroxy-5-methyl-1-naphthoate + 2 Oxidized ferredoxin + H2O (R10796, EC 1.14.15.31). Catalysed by 2-hydroxy-5-methyl-1-naphthoate 7-hydroxylase: FQU76_13310, FQU76_22270, FQU76_26530, FQU76_32330.
- dTDP-glucose <=> dTDP-4-oxo-6-deoxy-D-glucose. dTDP-glucose <=> dTDP-4-oxo-6-deoxy-D-glucose + H2O (R06513, EC 4.2.1.46). Catalysed by dTDP-glucose 4,6-dehydratase: rfbB (FQU76_07805).
- dTDP-4-dehydro-beta-L-rhamnose <=> dTDP-L-rhamnose. dTDP-L-rhamnose + NADP+ <=> dTDP-4-dehydro-beta-L-rhamnose + NADPH + H+ (R02777, EC 1.1.1.133). Catalysed by dTDP-4-dehydrorhamnose reductase: FQU76_28900.
- L-Lysine <=> N6-Hydroxy-L-lysine. L-Lysine + Oxygen + NADPH + H+ <=> N6-Hydroxy-L-lysine + NADP+ + H2O (R00448, EC 1.14.13.59). Catalysed by lysine N6-hydroxylase: FQU76_11675.
- Fe-coproporphyrin III <=> Heme. Fe-coproporphyrin III + 2 S-Adenosyl-L-methionine <=> Heme + 2 CO2 + 2 5'-Deoxyadenosine + 2 L-Methionine (R12002, EC 1.3.98.6). Catalysed by AdoMet-dependent heme synthase: blsE (FQU76_03535).
- Fe-coproporphyrin III <=> Heme. Fe-coproporphyrin III + 2 Hydrogen peroxide <=> Heme + 2 CO2 + 4 H2O (R11522, EC 1.3.98.5). Catalysed by hydrogen peroxide-dependent heme synthase: FQU76_27020.
- L-Arogenate <=> L-Phenylalanine. L-Arogenate <=> L-Phenylalanine + H2O + CO2 (R00691, EC 4.2.1.51). Catalysed by prephenate dehydratase: pheA.
- trans,trans-Farnesyl diphosphate <=> di-trans,poly-cis-Undecaprenyl diphosphate. trans,trans-Farnesyl diphosphate + 8 Isopentenyl diphosphate <=> di-trans,poly-cis-Undecaprenyl diphosphate + 8 Diphosphate (R06447, EC 2.5.1.31). Catalysed by undecaprenyl diphosphate synthase: FQU76_09045.
- trans,trans-Farnesyl diphosphate <=> (1E,4S,5E,7R)-Germacra-1(10),5-dien-11-ol. trans,trans-Farnesyl diphosphate + H2O <=> (1E,4S,5E,7R)-Germacra-1(10),5-dien-11-ol + Diphosphate (R07647, EC 4.2.3.22). Catalysed by germacradienol/geosmin synthase: FQU76_00840.
- (1E,4S,5E,7R)-Germacra-1(10),5-dien-11-ol <=> Geosmin. (1E,4S,5E,7R)-Germacra-1(10),5-dien-11-ol + H2O <=> Geosmin + Acetone (R09487, EC 4.1.99.16). Catalysed by germacradienol/geosmin synthase: FQU76_00840.
- Acyl-carrier protein + Malonyl-CoA <=> Malonyl-[acyl-carrier protein]. Malonyl-CoA + Acyl-carrier protein <=> CoA + Malonyl-[acyl-carrier protein] (R01626, EC 2.3.1.39). Catalysed by [acyl-carrier-protein] S-malonyltransferase: FQU76_00425, FQU76_08735, FQU76_32250, FQU76_33315.
- Ultra-long-chain mono-unsaturated trans-2-enoyl-[acyl-carrier protein] <=> Ultra-long-chain mono-unsaturated acyl-[acyl-carrier protein]. Ultra-long-chain mono-unsaturated acyl-[acyl-carrier protein] + NAD+ <=> Ultra-long-chain mono-unsaturated trans-2-enoyl-[acyl-carrier protein] + NADH + H+ (R13269, EC 1.3.1.118). Catalysed by meromycolic acid enoyl-[acyl-carrier protein] reductase: fabI (FQU76_05780).
- Ultra-long-chain di-unsaturated trans-2-enoyl-[acyl-carrier protein] <=> Ultra-long-chain di-unsaturated acyl-[acyl-carrier protein]. Ultra-long-chain di-unsaturated acyl-[acyl-carrier protein] + NAD+ <=> Ultra-long-chain di-unsaturated trans-2-enoyl-[acyl-carrier protein] + NADH + H+ (R13273, EC 1.3.1.118). Catalysed by meromycolic acid enoyl-[acyl-carrier protein] reductase: fabI.
- Acetyl-CoA <=> Malonyl-CoA. ATP + Acetyl-CoA + HCO3- <=> ADP + Orthophosphate + Malonyl-CoA (R00742, EC 6.4.1.2). Catalysed by acetyl-CoA/propionyl-CoA/long-chain acyl-CoA carboxylase, biotin carboxylase, biotin carboxyl carrier protein: FQU76_21695.
- Acetaldehyde <=> Acetate. Acetaldehyde + NAD+ + H2O <=> Acetate + NADH + H+ (R00710, EC 1.2.1.3). Catalysed by aldehyde dehydrogenase (NAD+): FQU76_02815, FQU76_08370, FQU76_19255, FQU76_21595, FQU76_30950.
- Acetate <=> Acetyl-CoA. ATP + Acetate + CoA <=> AMP + Diphosphate + Acetyl-CoA (R00235, EC 6.2.1.1). Catalysed by acetyl-CoA synthetase: acs (FQU76_18310), FQU76_27765.
- Propanoyl-CoA + Acetyl-CoA <=> 2-Methylacetoacetyl-CoA. Propanoyl-CoA + Acetyl-CoA <=> CoA + 2-Methylacetoacetyl-CoA (R00927, EC 2.3.1.16). Catalysed by acetyl-CoA acyltransferase: FQU76_06695, FQU76_08310, FQU76_08420, FQU76_26285, FQU76_26300, FQU76_26975.
- Malonyl-CoA <=> Dodecanoyl-[acyl-carrier protein]. Malonyl-CoA + Acetyl-CoA <=> Dodecanoyl-[acyl-carrier protein] (R11671). Catalysed by 3-oxoacyl-[acyl-carrier protein] reductase: FQU76_00550, fabG (FQU76_00945), FQU76_03340, FQU76_03515, FQU76_04075, fabG (FQU76_05785), FQU76_05875, FQU76_11575, FQU76_22460, FQU76_25685, FQU76_26295, FQU76_26320, FQU76_32325, FQU76_33190; [acyl-carrier-protein] S-malonyltransferase: FQU76_00425, FQU76_08735, FQU76_32250, FQU76_33315.
- UWM6 <=> Rabelomycin (R09341). Catalysed by bifunctional hydroxylase/dehydrase: FQU76_32460.
- L-Aspartate <=> Oxaloacetate. L-Aspartate + 2-Oxoglutarate <=> Oxaloacetate + L-Glutamate (R00355, EC 2.6.1.1). Catalysed by aspartate aminotransferase: FQU76_00410, FQU76_20505, FQU76_33330.
- Phosphoenolpyruvate + Glycerone <=> Pyruvate + Glycerone phosphate (R01012, EC 2.7.1.121). Catalysed by phosphoenolpyruvate---glycerone phosphotransferase subunit DhaK: dhaK (FQU76_01730).
- Glycerone phosphate <=> sn-Glycerol 1-phosphate. sn-Glycerol 1-phosphate + NAD+ <=> Glycerone phosphate + NADH + H+ (R05679, EC 1.1.1.261). Catalysed by glycerol-1-phosphate dehydrogenase [NAD(P)+]: FQU76_29275.
- Glycerone phosphate <=> sn-Glycerol 1-phosphate. sn-Glycerol 1-phosphate + NADP+ <=> Glycerone phosphate + NADPH + H+ (R05680, EC 1.1.1.261). Catalysed by glycerol-1-phosphate dehydrogenase [NAD(P)+]: FQU76_29275.
- Pyruvate <=> Phosphoenolpyruvate. ATP + Pyruvate <=> ADP + Phosphoenolpyruvate (R00200, EC 2.7.1.40). Catalysed by pyruvate kinase: pyk (FQU76_06610), pyk (FQU76_24040).
- Pyruvate <=> Acetyl-CoA. Pyruvate + CoA + NAD+ <=> Acetyl-CoA + CO2 + NADH + H+ (R00209, EC 1.2.1.104). Catalysed by pyruvate dehydrogenase E1 component: aceE (FQU76_07525), aceE (FQU76_08600); dihydrolipoyl dehydrogenase: lpdA; pyruvate dehydrogenase E2 component (dihydrolipoyllysine-residue acetyltransferase): sucB (FQU76_07515).
- Pyruvate <=> Acetyl-CoA. 2 Reduced ferredoxin + Acetyl-CoA + CO2 + 2 H+ <=> 2 Oxidized ferredoxin + Pyruvate + CoA (R01196, EC 1.2.7.11). Catalysed by 2-oxoglutarate/2-oxoacid ferredoxin oxidoreductase subunit alpha: FQU76_20340; 2-oxoglutarate/2-oxoacid ferredoxin oxidoreductase subunit beta: FQU76_20335.
- Oxaloacetate <=> Phosphoenolpyruvate. GTP + Oxaloacetate <=> GDP + Phosphoenolpyruvate + CO2 (R00431, EC 4.1.1.32). Catalysed by phosphoenolpyruvate carboxykinase (GTP): FQU76_21935.
- Oxaloacetate <=> Phosphoenolpyruvate. ITP + Oxaloacetate <=> IDP + Phosphoenolpyruvate + CO2 (R00726, EC 4.1.1.32). Catalysed by phosphoenolpyruvate carboxykinase (GTP): FQU76_21935.
- 4-Coumarate <=> 4-Hydroxystyrene. 4-Coumarate <=> 4-Hydroxystyrene + CO2 (R02952, EC 4.1.1.102). Catalysed by flavin prenyltransferase: FQU76_11595, FQU76_20060.
- 3,4-Dihydroxy-L-phenylalanine <=> Dopamine. 3,4-Dihydroxy-L-phenylalanine <=> Dopamine + CO2 (R02080, EC 4.1.1.28). Catalysed by aromatic-L-amino-acid/L-tryptophan decarboxylase: FQU76_27325.
- L-Tyrosine <=> 3,4-Dihydroxy-L-phenylalanine. L-Tyrosine + Oxygen <=> 3,4-Dihydroxy-L-phenylalanine + H2O (R00731, EC 1.14.18.1). Catalysed by tyrosinase: FQU76_00655, FQU76_22085.
- L-Tyrosine <=> 3-(4-Hydroxyphenyl)pyruvate. L-Tyrosine + 2-Oxoglutarate <=> 3-(4-Hydroxyphenyl)pyruvate + L-Glutamate (R00734, EC 2.6.1.1, 2.6.1.9). Catalysed by aspartate aminotransferase: FQU76_00410, FQU76_20505, FQU76_33330; histidinol-phosphate aminotransferase: FQU76_06000, FQU76_06865, hisC.
- L-Tyrosine <=> Tyramine. L-Tyrosine <=> Tyramine + CO2 (R00736, EC 4.1.1.28). Catalysed by aromatic-L-amino-acid/L-tryptophan decarboxylase: FQU76_27325.
- Tyramine <=> Dopamine. Tyramine + Oxygen + NADH + H+ <=> Dopamine + NAD+ + H2O (R02383, EC 1.14.18.1). Catalysed by tyrosinase: FQU76_00655, FQU76_22085.
- Isopentenyl diphosphate + Geranyl diphosphate <=> 2-cis,6-trans-Farnesyl diphosphate. Geranyl diphosphate + Isopentenyl diphosphate <=> 2-cis,6-trans-Farnesyl diphosphate + Diphosphate (R08528, EC 2.5.1.68). Catalysed by short-chain Z-isoprenyl diphosphate synthase: FQU76_01635, FQU76_22405.
- Dimethylallyl diphosphate <=> tRNA containing 6-isopentenyladenosine. Dimethylallyl diphosphate + tRNA adenine <=> Diphosphate + tRNA containing 6-isopentenyladenosine (R01122, EC 2.5.1.75). Catalysed by tRNA dimethylallyltransferase: miaA (FQU76_25825).
- Dimethylallyl diphosphate <=> 1-Hydroxy-2-methyl-2-butenyl 4-diphosphate. Dimethylallyl diphosphate + 2 Oxidized ferredoxin + H2O <=> 1-Hydroxy-2-methyl-2-butenyl 4-diphosphate + 2 Reduced ferredoxin + 2 H+ (R08210, EC 1.17.7.4). Catalysed by 4-hydroxy-3-methylbut-2-en-1-yl diphosphate reductase: FQU76_22555.
- Chorismate <=> 3-[(1-Carboxyvinyl)oxy]benzoate. Chorismate <=> 3-[(1-Carboxyvinyl)oxy]benzoate + H2O (R10666, EC 4.2.1.151). Catalysed by chorismate dehydratase: FQU76_20110.
- 3-[(1-Carboxyvinyl)oxy]benzoate <=> 6-Amino-6-deoxyfutalosine. S-Adenosyl-L-methionine + 3-[(1-Carboxyvinyl)oxy]benzoate + H2O <=> 6-Amino-6-deoxyfutalosine + L-Methionine + HCO3- (R10667, EC 2.5.1.120). Catalysed by aminodeoxyfutalosine synthase: mqnE (FQU76_20070).
- Dehypoxanthine futalosine <=> Cyclic dehypoxanthine futalosine. Dehypoxanthine futalosine + S-Adenosyl-L-methionine <=> Cyclic dehypoxanthine futalosine + 5'-Deoxyadenosine + L-Methionine (R08588, EC 1.21.98.1). Catalysed by cyclic dehypoxanthinyl futalosine synthase: mqnC (FQU76_20115).
- Cyclic dehypoxanthine futalosine <=> 1,4-Dihydroxy-6-naphthoate. Cyclic dehypoxanthine futalosine <=> 1,4-Dihydroxy-6-naphthoate + Glycerone (R08589, EC 4.1.99.29). Catalysed by 5,8-dihydroxy-2-naphthoate synthase: FQU76_13910.
- Menaquinone <=> Menaquinol. Menaquinone + H+ + NADH <=> Menaquinol + NAD+ (R02964, EC 1.6.5.2). Catalysed by NAD(P)H dehydrogenase (quinone): wrbA (FQU76_00280), wrbA (FQU76_33460); NAD(P)H dehydrogenase (quinone): FQU76_11955, FQU76_14790.
- 6-Amino-6-deoxyfutalosine <=> Futalosine. 6-Amino-6-deoxyfutalosine + H2O <=> Futalosine + Ammonia (R10695, EC 3.5.4.40). Catalysed by aminodeoxyfutalosine deaminase: FQU76_25215.
- Futalosine <=> Dehypoxanthine futalosine. Futalosine + H2O <=> Dehypoxanthine futalosine + Hypoxanthine (R08587, EC 3.2.2.26). Catalysed by futalosine hydrolase: FQU76_13905.
- (1R,6R)-1,4,5,5a,6,9-Hexahydrophenazine-1,6-dicarboxylate <=> (1R,10aS)-1,4,10,10a-Tetrahydrophenazine-1,6-dicarboxylate. (1R,6R)-1,4,5,5a,6,9-Hexahydrophenazine-1,6-dicarboxylate + Oxygen <=> (1R,10aS)-1,4,10,10a-Tetrahydrophenazine-1,6-dicarboxylate + Hydrogen peroxide (R11489, EC 1.10.3.16). Catalysed by dihydrophenazinedicarboxylate synthase: FQU76_00270, FQU76_33470.
- (1R,10aS)-1,4,10,10a-Tetrahydrophenazine-1,6-dicarboxylate <=> (5aS)-5,5a-Dihydrophenazine-1,6-dicarboxylate. (1R,10aS)-1,4,10,10a-Tetrahydrophenazine-1,6-dicarboxylate + Oxygen <=> (5aS)-5,5a-Dihydrophenazine-1,6-dicarboxylate + Hydrogen peroxide (R11490, EC 1.10.3.16). Catalysed by dihydrophenazinedicarboxylate synthase: FQU76_00270, FQU76_33470.
- Phenazine-1-carboxylate <=> 1-Hydroxyphenazine. Phenazine-1-carboxylate + NADH + Oxygen + H+ <=> 1-Hydroxyphenazine + NAD+ + CO2 + H2O (R11578, EC 1.14.13.218). Catalysed by 5-methylphenazine-1-carboxylate 1-monooxygenase: FQU76_24165, FQU76_30760.
- 2,3-Dihydroxybenzoate <=> Enterochelin. 6 ATP + 3 2,3-Dihydroxybenzoate + 3 L-Serine <=> Enterochelin + 6 AMP + 6 Diphosphate (R07644, EC 6.3.2.14). Catalysed by L-serine---[L-seryl-carrier protein] ligase: FQU76_00195, FQU76_33545.
- Phylloquinol <=> Phylloquinone. Phylloquinone + NADH + H+ <=> Phylloquinol + NAD+ (R03816, EC 1.6.5.2). Catalysed by NAD(P)H dehydrogenase (quinone): wrbA; NAD(P)H dehydrogenase (quinone): FQU76_11955, FQU76_14790.
- L-Valine <=> 3-Methyl-2-oxobutanoic acid. L-Valine + Pyruvate <=> 3-Methyl-2-oxobutanoic acid + L-Alanine (R01215, EC 2.6.1.66). Catalysed by alanine-synthesizing transaminase: FQU76_21960.
- L-Valine <=> 3-Methyl-2-oxobutanoic acid. L-Valine + H2O + NAD+ <=> 3-Methyl-2-oxobutanoic acid + Ammonia + NADH + H+ (R01434, EC 1.4.1.23). Catalysed by valine dehydrogenase (NAD+): FQU76_15500.
- 2-Oxoglutarate <=> Succinyl-CoA. 2 Reduced ferredoxin + Succinyl-CoA + CO2 + 2 H+ <=> 2 Oxidized ferredoxin + 2-Oxoglutarate + CoA (R01197, EC 1.2.7.11, 1.2.7.3). Catalysed by 2-oxoglutarate/2-oxoacid ferredoxin oxidoreductase subunit alpha: FQU76_20340; 2-oxoglutarate/2-oxoacid ferredoxin oxidoreductase subunit beta: FQU76_20335.
- 2-Oxoglutarate <=> Succinyl-CoA. 2-Oxoglutarate + CoA + NAD+ <=> Succinyl-CoA + CO2 + NADH + H+ (R08549, EC 1.2.1.105). Catalysed by dihydrolipoyl dehydrogenase: lpdA; multifunctional 2-oxoglutarate metabolism enzyme: FQU76_23455.
- L-Glutamate <=> 2-Oxoglutarate. 2 L-Glutamate + NADP+ <=> L-Glutamine + 2-Oxoglutarate + NADPH + H+ (R00114, EC 1.4.1.13). Catalysed by glutamate synthase (NADPH) large chain: gltB (FQU76_06740); glutamate synthase (NADPH) small chain: FQU76_06735.
- L-Glutamate <=> L-Glutamyl 5-phosphate. ATP + L-Glutamate <=> ADP + L-Glutamyl 5-phosphate (R00239, EC 2.7.2.11). Catalysed by glutamate 5-kinase: FQU76_09335.
- L-Glutamate <=> N-Acetyl-L-glutamate. Acetyl-CoA + L-Glutamate <=> CoA + N-Acetyl-L-glutamate (R00259, EC 2.3.1.1). Catalysed by amino-acid N-acetyltransferase: FQU76_19565; glutamate N-acetyltransferase / amino-acid N-acetyltransferase: argJ (FQU76_04665); N-acetylglutamate synthase: FQU76_22760.
- N-Acetyl-L-glutamate <=> N-Acetyl-L-glutamate 5-phosphate. ATP + N-Acetyl-L-glutamate <=> ADP + N-Acetyl-L-glutamate 5-phosphate (R02649, EC 2.7.2.8). Catalysed by acetylglutamate kinase: argB (FQU76_04660).
- L-Glutamate + L-Aspartate 4-semialdehyde <=> 2-Oxoglutarate + L-2,4-Diaminobutanoate (R06977, EC 2.6.1.76). Catalysed by diaminobutyrate-2-oxoglutarate transaminase: ectB (FQU76_06100).
- Uroporphyrinogen I <=> Coproporphyrinogen I. Uroporphyrinogen I <=> Coproporphyrinogen I + 4 CO2 (R04972, EC 4.1.1.37). Catalysed by uroporphyrinogen decarboxylase: hemE.
- Coproporphyrinogen III <=> Coproporphyrin III. Coproporphyrinogen III + 3 Oxygen <=> Coproporphyrin III + 3 Hydrogen peroxide (R04178, EC 1.3.3.15). Catalysed by protoporphyrinogen/coproporphyrinogen III oxidase: hemG.
- Protoporphyrin <=> Magnesium protoporphyrin. ATP + Protoporphyrin + Magnesium cation + H2O <=> ADP + Orthophosphate + Magnesium protoporphyrin + 2 H+ (R03877, EC 6.6.1.1). Catalysed by magnesium chelatase subunit D: FQU76_05970.
- Heme <=> Heme O. Heme + H2O + trans,trans-Farnesyl diphosphate <=> Heme O + Diphosphate (R07411, EC 2.5.1.141). Catalysed by heme o synthase: FQU76_06275.
- Heme O <=> Heme A. Heme O + H2O + 2 Acceptor <=> Heme A + 2 Reduced acceptor (R07412, EC 1.17.99.9). Catalysed by heme a synthase: FQU76_06265.
- Heme <=> Biliverdin. Heme + 6 Reduced ferredoxin + 3 Oxygen + 6 H+ <=> Biliverdin + Fe2+ + CO + 6 Oxidized ferredoxin + 3 H2O (R11579, EC 1.14.15.20). Catalysed by heme oxygenase (biliverdin-producing, ferredoxin): FQU76_08040.
- 3-Phospho-D-glycerate <=> 3-Phospho-D-glyceroyl phosphate. ATP + 3-Phospho-D-glycerate <=> ADP + 3-Phospho-D-glyceroyl phosphate (R01512, EC 2.7.2.3). Catalysed by phosphoglycerate kinase: FQU76_06335.
- 3-Phospho-D-glycerate <=> 3-Phosphonooxypyruvate. 3-Phospho-D-glycerate + NAD+ <=> 3-Phosphonooxypyruvate + NADH + H+ (R01513, EC 1.1.1.95). Catalysed by D-3-phosphoglycerate dehydrogenase / 2-oxoglutarate reductase: FQU76_09585, FQU76_24590, FQU76_32645.
- L-Serine <=> Pyruvate. L-Serine <=> Pyruvate + Ammonia (R00220, EC 4.3.1.17, 4.3.1.19). Catalysed by L-serine dehydratase: FQU76_24385; threonine dehydratase: FQU76_21475, FQU76_21825.
- L-Serine <=> O-Phospho-L-serine. O-Phospho-L-serine + H2O <=> L-Serine + Orthophosphate (R00582, EC 3.1.3.3). Catalysed by phosphoserine phosphatase: serB (FQU76_05750).
- O-Phospho-L-serine <=> 3-Phosphonooxypyruvate. O-Phospho-L-serine + 2-Oxoglutarate <=> 3-Phosphonooxypyruvate + L-Glutamate (R04173, EC 2.6.1.52). Catalysed by phosphoserine aminotransferase: serC (FQU76_13760).
- L-Serine <=> L-Cysteine. L-Serine + Hydrogen sulfide <=> L-Cysteine + H2O (R00891, EC 4.2.1.22). Catalysed by cystathionine beta-synthase: FQU76_12015.
- L-Serine <=> L-Cystathionine. L-Serine + L-Homocysteine <=> L-Cystathionine + H2O (R01290, EC 4.2.1.22). Catalysed by cystathionine beta-synthase: FQU76_12015.
- L-Cystathionine <=> L-Cysteine. L-Cystathionine + H2O <=> L-Cysteine + Ammonia + 2-Oxobutanoate (R01001, EC 4.4.1.1). Catalysed by cystathionine gamma-lyase: FQU76_16250.
- L-Homocysteine <=> L-Methionine. 5-Methyltetrahydrofolate + L-Homocysteine <=> Tetrahydrofolate + L-Methionine (R00946, EC 2.1.1.13). Catalysed by 5-methyltetrahydrofolate--homocysteine methyltransferase: metH (FQU76_05045).
- 2-(2'-Methylthio)ethylmalic acid <=> 3-(2'-Methylthio)ethylmalic acid (R08620, EC 4.2.1.170). Catalysed by 3-isopropylmalate/(R)-2-methylmalate dehydratase large subunit: leuC.
- 2-Oxo-5-methylthiopentanoic acid <=> Homomethionine. 2-Oxo-5-methylthiopentanoic acid + L-Amino acid <=> Homomethionine + 2-Oxo acid (R08622, EC 2.6.1.-). Catalysed by branched-chain amino acid aminotransferase: FQU76_04485, FQU76_24655.
- L-Homocysteine <=> L-Methionine. 5-Methyltetrahydropteroyltri-L-glutamate + L-Homocysteine <=> Tetrahydropteroyltri-L-glutamate + L-Methionine (R04405, EC 2.1.1.14). Catalysed by 5-methyltetrahydropteroyltriglutamate--homocysteine methyltransferase: metE (FQU76_01430).
- L-Homocysteine <=> L-Methionine. S-Methyl-L-methionine + L-Homocysteine <=> 2 L-Methionine (R11063, EC 2.1.1.10). Catalysed by homocysteine S-methyltransferase: mmuM (FQU76_26730).
- D-Glycerate <=> 2-Phospho-D-glycerate. D-Glycerate + ATP <=> 2-Phospho-D-glycerate + ADP (R08572, EC 2.7.1.165). Catalysed by glycerate 2-kinase: FQU76_07325, FQU76_28210.
- 2-Phospho-D-glycerate <=> Phosphoenolpyruvate. 2-Phospho-D-glycerate <=> Phosphoenolpyruvate + H2O (R00658, EC 4.2.1.11). Catalysed by enolase 1/2/3: FQU76_12095.
- 2-Phospho-D-glycerate <=> 3-Phospho-D-glycerate (R01518, EC 5.4.2.11). Catalysed by 2,3-bisphosphoglycerate-dependent phosphoglycerate mutase: FQU76_14730.
- Ammonia <=> L-Glutamine. L-Glutamine + H2O <=> L-Glutamate + Ammonia (R00256, EC 3.5.1.2, 6.3.5.5). Catalysed by carbamoyl-phosphate synthase large subunit: carB, FQU76_07800; carbamoyl-phosphate synthase small subunit: carA; phosphoribosylformylglycinamidine synthase subunit PurQ / glutaminase: purQ (FQU76_15545).
- L-Proline <=> (S)-1-Pyrroline-5-carboxylate. L-Proline + NAD+ <=> (S)-1-Pyrroline-5-carboxylate + NADH + H+ (R01248, EC 1.5.1.2). Catalysed by pyrroline-5-carboxylate reductase: proC (FQU76_19705).
